# Aminoacyl-tRNA biosynthesis - Bradyrhizobium sp. NDS-1
KEGG pathway bran00970
Organism: Bradyrhizobium sp. NDS-1 (Prokaryotes > Bacteria > Alphaproteobacteria > Bradyrhizobium)
Derived from the reference map by orthology, which does not show that the pathway is active here.
Only part of this genome's gene assignments is listed here.
Class: Genetic Information Processing > Translation

## Reactions
* L-Tyrosine => L-Tyrosyl-tRNA(Tyr). ATP + L-Tyrosine + tRNA(Tyr) <=> AMP + Diphosphate + L-Tyrosyl-tRNA(Tyr) (R02918, EC 6.1.1.1). Catalysed by tyrosyl-tRNA synthetase: tyrS (RX330_20965).
* L-Arginine => L-Arginyl-tRNA(Arg). ATP + L-Arginine + tRNA(Arg) <=> AMP + Diphosphate + L-Arginyl-tRNA(Arg) (R03646, EC 6.1.1.19). Catalysed by arginyl-tRNA synthetase: argS (RX330_18785).
* L-Asparaginyl-tRNA(Asn) => L-Aspartyl-tRNA(Asn). L-Asparaginyl-tRNA(Asn) + L-Glutamate + Orthophosphate + ADP <=> L-Aspartyl-tRNA(Asn) + L-Glutamine + ATP + H2O (R04212, EC 6.3.5.6). Catalysed by aspartyl-tRNA(Asn)/glutamyl-tRNA(Gln) amidotransferase subunit A: RX330_14960, RX330_24625, RX330_26505; aspartyl-tRNA(Asn)/glutamyl-tRNA(Gln) amidotransferase subunit B: gatB (RX330_17400); aspartyl-tRNA(Asn)/glutamyl-tRNA(Gln) amidotransferase subunit C: gatC (RX330_17380).
* L-Cysteine => L-Cysteinyl-tRNA(Cys). ATP + L-Cysteine + tRNA(Cys) <=> AMP + Diphosphate + L-Cysteinyl-tRNA(Cys) (R03650, EC 6.1.1.16). Catalysed by cysteinyl-tRNA synthetase: cysS (RX330_23365).
* Glutaminyl-tRNA => L-Glutamyl-tRNA(Gln). Glutaminyl-tRNA + L-Glutamate + Orthophosphate + ADP <=> L-Glutamyl-tRNA(Gln) + L-Glutamine + ATP + H2O (R03905, EC 6.3.5.7). Catalysed by aspartyl-tRNA(Asn)/glutamyl-tRNA(Gln) amidotransferase subunit A: RX330_14960, RX330_24625, RX330_26505; aspartyl-tRNA(Asn)/glutamyl-tRNA(Gln) amidotransferase subunit B: gatB; aspartyl-tRNA(Asn)/glutamyl-tRNA(Gln) amidotransferase subunit C: gatC.
* Glycine => Glycyl-tRNA(Gly). ATP + Glycine + tRNA(Gly) <=> AMP + Diphosphate + Glycyl-tRNA(Gly) (R03654, EC 6.1.1.14). Catalysed by glycyl-tRNA synthetase beta chain: glyS (RX330_09595).
* L-Histidine => L-Histidyl-tRNA(His). ATP + L-Histidine + tRNA(His) <=> AMP + Diphosphate + L-Histidyl-tRNA(His) (R03655, EC 6.1.1.21). Catalysed by histidyl-tRNA synthetase: hisS (RX330_05825).
* L-Isoleucine => L-Isoleucyl-tRNA(Ile). ATP + L-Isoleucine + tRNA(Ile) <=> AMP + Diphosphate + L-Isoleucyl-tRNA(Ile) (R03656, EC 6.1.1.5). Catalysed by isoleucyl-tRNA synthetase: ileS (RX330_05695).
* L-Leucine => L-Leucyl-tRNA. ATP + L-Leucine + tRNA(Leu) <=> AMP + Diphosphate + L-Leucyl-tRNA (R03657, EC 6.1.1.4). Catalysed by leucyl-tRNA synthetase: leuS (RX330_01050).
* L-Methionyl-tRNA + 10-Formyltetrahydrofolate <=> Tetrahydrofolate + N-Formylmethionyl-tRNA (R03940, EC 2.1.2.9). Catalysed by methionyl-tRNA formyltransferase: RX330_19150.
* L-Phenylalanine => L-Phenylalanyl-tRNA(Phe). ATP + L-Phenylalanine + tRNA(Phe) <=> AMP + Diphosphate + L-Phenylalanyl-tRNA(Phe) (R03660, EC 6.1.1.20). Catalysed by phenylalanyl-tRNA synthetase alpha chain: pheS (RX330_00675); phenylalanyl-tRNA synthetase beta chain: pheT (RX330_00680).
* L-Serine => L-Seryl-tRNA(Ser). ATP + L-Serine + tRNA(Ser) <=> AMP + Diphosphate + L-Seryl-tRNA(Ser) (R03662, EC 6.1.1.11). Catalysed by seryl-tRNA synthetase: serS (RX330_18825).
* L-Threonine => L-Threonyl-tRNA(Thr). ATP + L-Threonine + tRNA(Thr) <=> AMP + Diphosphate + L-Threonyl-tRNA(Thr) (R03663, EC 6.1.1.3). Catalysed by threonyl-tRNA synthetase: thrS (RX330_15330).
* L-Tryptophan => L-Tryptophanyl-tRNA(Trp). ATP + L-Tryptophan + tRNA(Trp) <=> AMP + Diphosphate + L-Tryptophanyl-tRNA(Trp) (R03664, EC 6.1.1.2). Catalysed by tryptophanyl-tRNA synthetase: trpS (RX330_00125).
* L-Valine => L-Valyl-tRNA(Val). ATP + L-Valine + tRNA(Val) <=> AMP + Diphosphate + L-Valyl-tRNA(Val) (R03665, EC 6.1.1.9). Catalysed by valyl-tRNA synthetase: RX330_19980.
* L-Aspartate => L-Aspartyl-tRNA(Asp). tRNA(Asp) + L-Aspartate + ATP <=> L-Aspartyl-tRNA(Asp) + Diphosphate + AMP (R05577, EC 6.1.1.12). Catalysed by aspartyl-tRNA synthetase: aspS (RX330_21700).
* L-Glutamate => L-Glutamyl-tRNA(Glu). tRNA(Glu) + L-Glutamate + ATP <=> L-Glutamyl-tRNA(Glu) + Diphosphate + AMP (R05578, EC 6.1.1.17). Catalysed by glutamyl-tRNA synthetase: gltX (RX330_18455).
* L-Serine => L-Seryl-tRNA(Sec). ATP + L-Serine + tRNA(Sec) <=> AMP + Diphosphate + L-Seryl-tRNA(Sec) (R08218, EC 6.1.1.11). Catalysed by seryl-tRNA synthetase: serS.

## Other genes on the map
* RX330_15745: tRNA-Tyr [K14236]
